A KEGG organism pathway
Organism: Desulfolutivibrio sulfoxidireducens (Prokaryotes > Bacteria > Thermodesulfobacteriota > Desulfolutivibrio)
The steps and any description are KEGG's general ones. This genome's genes are matched to them by orthology.

[Reaction sequence 1]
1) Acetyl-[acyl-carrier protein] + Malonyl-[acyl-carrier protein] => Acetoacetyl-[acp]. Acetyl-[acyl-carrier protein] + Malonyl-[acyl-carrier protein] <=> Acetoacetyl-[acp] + CO2 + Acyl-carrier protein (R04355, EC 2.3.1.179). Catalysed by 3-oxoacyl-[acyl-carrier-protein] synthase II: fabF (GD604_03400).
2) Acetoacetyl-[acp] => (3R)-3-Hydroxybutanoyl-[acyl-carrier protein]. (3R)-3-Hydroxybutanoyl-[acyl-carrier protein] + NADP+ <=> Acetoacetyl-[acp] + NADPH + H+ (R04533, EC 1.1.1.100). Catalysed by 3-oxoacyl-[acyl-carrier protein] reductase: fabG (GD604_03390).
3) (3R)-3-Hydroxybutanoyl-[acyl-carrier protein] => But-2-enoyl-[acyl-carrier protein]. (3R)-3-Hydroxybutanoyl-[acyl-carrier protein] <=> But-2-enoyl-[acyl-carrier protein] + H2O (R04428, EC 4.2.1.59). Catalysed by 3-hydroxyacyl-[acyl-carrier-protein] dehydratase: fabZ (GD604_15095).
4) But-2-enoyl-[acyl-carrier protein] => Butyryl-[acp]. Butyryl-[acp] + NAD+ <=> But-2-enoyl-[acyl-carrier protein] + NADH + H+ (R04429, EC 1.3.1.9). Catalysed by enoyl-[acyl-carrier protein] reductase I: GD604_05020. Alternatively: Butyryl-[acp] + NADP+ <=> But-2-enoyl-[acyl-carrier protein] + NADPH + H+ (R04430, EC 1.3.1.10). Catalysed by enoyl-[acyl-carrier protein] reductase I: GD604_05020.
5) Butyryl-[acp] + Malonyl-[acyl-carrier protein] => 3-Oxohexanoyl-[acp]. Butyryl-[acp] + Malonyl-[acyl-carrier protein] <=> 3-Oxohexanoyl-[acp] + CO2 + Acyl-carrier protein (R04952, EC 2.3.1.179). Catalysed by 3-oxoacyl-[acyl-carrier-protein] synthase II: fabF.
6) 3-Oxohexanoyl-[acp] => (3R)-3-Hydroxyhexanoyl-[acyl-carrier protein]. (3R)-3-Hydroxyhexanoyl-[acyl-carrier protein] + NADP+ <=> 3-Oxohexanoyl-[acp] + NADPH + H+ (R04953, EC 1.1.1.100). Catalysed by 3-oxoacyl-[acyl-carrier protein] reductase: fabG.
7) (3R)-3-Hydroxyhexanoyl-[acyl-carrier protein] => trans-Hex-2-enoyl-[acp]. (3R)-3-Hydroxyhexanoyl-[acyl-carrier protein] <=> trans-Hex-2-enoyl-[acp] + H2O (R04954, EC 4.2.1.59). Catalysed by 3-hydroxyacyl-[acyl-carrier-protein] dehydratase: fabZ.
8) trans-Hex-2-enoyl-[acp] => Hexanoyl-[acp]. Hexanoyl-[acp] + NAD+ <=> trans-Hex-2-enoyl-[acp] + NADH + H+ (R04955, EC 1.3.1.9). Catalysed by enoyl-[acyl-carrier protein] reductase I: GD604_05020. Alternatively: Hexanoyl-[acp] + NADP+ <=> trans-Hex-2-enoyl-[acp] + NADPH + H+ (R04956, EC 1.3.1.10). Catalysed by enoyl-[acyl-carrier protein] reductase I: GD604_05020.
9) Hexanoyl-[acp] + Malonyl-[acyl-carrier protein] => 3-Oxooctanoyl-[acp]. Hexanoyl-[acp] + Malonyl-[acyl-carrier protein] <=> 3-Oxooctanoyl-[acp] + CO2 + Acyl-carrier protein (R04957, EC 2.3.1.179). Catalysed by 3-oxoacyl-[acyl-carrier-protein] synthase II: fabF.
10) 3-Oxooctanoyl-[acp] => (3R)-3-Hydroxyoctanoyl-[acyl-carrier protein]. (3R)-3-Hydroxyoctanoyl-[acyl-carrier protein] + NADP+ <=> 3-Oxooctanoyl-[acp] + NADPH + H+ (R04536, EC 1.1.1.100). Catalysed by 3-oxoacyl-[acyl-carrier protein] reductase: fabG.
11) (3R)-3-Hydroxyoctanoyl-[acyl-carrier protein] => trans-Oct-2-enoyl-[acp]. (3R)-3-Hydroxyoctanoyl-[acyl-carrier protein] <=> trans-Oct-2-enoyl-[acp] + H2O (R04537, EC 4.2.1.59). Catalysed by 3-hydroxyacyl-[acyl-carrier-protein] dehydratase: fabZ.
12) trans-Oct-2-enoyl-[acp] => Octanoyl-[acp]. Octanoyl-[acp] + NAD+ <=> trans-Oct-2-enoyl-[acp] + NADH + H+ (R04958, EC 1.3.1.9). Catalysed by enoyl-[acyl-carrier protein] reductase I: GD604_05020. Alternatively: Octanoyl-[acp] + NADP+ <=> trans-Oct-2-enoyl-[acp] + NADPH + H+ (R04959, EC 1.3.1.10). Catalysed by enoyl-[acyl-carrier protein] reductase I: GD604_05020.
13) Octanoyl-[acp] + Malonyl-[acyl-carrier protein] => 3-Oxodecanoyl-[acp]. Octanoyl-[acp] + Malonyl-[acyl-carrier protein] <=> 3-Oxodecanoyl-[acp] + CO2 + Acyl-carrier protein (R04960, EC 2.3.1.179). Catalysed by 3-oxoacyl-[acyl-carrier-protein] synthase II: fabF.
14) 3-Oxodecanoyl-[acp] => (3R)-3-Hydroxydecanoyl-[acyl-carrier protein]. (3R)-3-Hydroxydecanoyl-[acyl-carrier protein] + NADP+ <=> 3-Oxodecanoyl-[acp] + NADPH (R04534, EC 1.1.1.100). Catalysed by 3-oxoacyl-[acyl-carrier protein] reductase: fabG.
15) (3R)-3-Hydroxydecanoyl-[acyl-carrier protein] => trans-Dec-2-enoyl-[acp]. (3R)-3-Hydroxydecanoyl-[acyl-carrier protein] <=> trans-Dec-2-enoyl-[acp] + H2O (R04535, EC 4.2.1.59). Catalysed by 3-hydroxyacyl-[acyl-carrier-protein] dehydratase: fabZ.
16) trans-Dec-2-enoyl-[acp] => Decanoyl-[acp]. Decanoyl-[acp] + NAD+ <=> trans-Dec-2-enoyl-[acp] + NADH + H+ (R04961, EC 1.3.1.9). Catalysed by enoyl-[acyl-carrier protein] reductase I: GD604_05020. Alternatively: Decanoyl-[acp] + NADP+ <=> trans-Dec-2-enoyl-[acp] + NADPH + H+ (R04962, EC 1.3.1.10). Catalysed by enoyl-[acyl-carrier protein] reductase I: GD604_05020.
17) Decanoyl-[acp] + Malonyl-[acyl-carrier protein] => 3-Oxododecanoyl-[acp]. Decanoyl-[acp] + Malonyl-[acyl-carrier protein] <=> 3-Oxododecanoyl-[acp] + CO2 + Acyl-carrier protein (R04963, EC 2.3.1.179). Catalysed by 3-oxoacyl-[acyl-carrier-protein] synthase II: fabF.
18) 3-Oxododecanoyl-[acp] => (3R)-3-Hydroxydodecanoyl-[acyl-carrier protein]. (3R)-3-Hydroxydodecanoyl-[acyl-carrier protein] + NADP+ <=> 3-Oxododecanoyl-[acp] + NADPH + H+ (R04964, EC 1.1.1.100). Catalysed by 3-oxoacyl-[acyl-carrier protein] reductase: fabG.
19) (3R)-3-Hydroxydodecanoyl-[acyl-carrier protein] => trans-Dodec-2-enoyl-[acp]. (3R)-3-Hydroxydodecanoyl-[acyl-carrier protein] <=> trans-Dodec-2-enoyl-[acp] + H2O (R04965, EC 4.2.1.59). Catalysed by 3-hydroxyacyl-[acyl-carrier-protein] dehydratase: fabZ.
20) trans-Dodec-2-enoyl-[acp] => Dodecanoyl-[acyl-carrier protein]. Dodecanoyl-[acyl-carrier protein] + NAD+ <=> trans-Dodec-2-enoyl-[acp] + NADH + H+ (R04724, EC 1.3.1.9). Catalysed by enoyl-[acyl-carrier protein] reductase I: GD604_05020. Alternatively: Dodecanoyl-[acyl-carrier protein] + NADP+ <=> trans-Dodec-2-enoyl-[acp] + NADPH + H+ (R04725, EC 1.3.1.10). Catalysed by enoyl-[acyl-carrier protein] reductase I: GD604_05020.
21) Dodecanoyl-[acyl-carrier protein] + Malonyl-[acyl-carrier protein] => 3-Oxotetradecanoyl-[acp]. Dodecanoyl-[acyl-carrier protein] + Malonyl-[acyl-carrier protein] <=> 3-Oxotetradecanoyl-[acp] + CO2 + Acyl-carrier protein (R04726, EC 2.3.1.179). Catalysed by 3-oxoacyl-[acyl-carrier-protein] synthase II: fabF.
22) 3-Oxotetradecanoyl-[acp] => (3R)-3-Hydroxytetradecanoyl-[acyl-carrier protein]. (3R)-3-Hydroxytetradecanoyl-[acyl-carrier protein] + NADP+ <=> 3-Oxotetradecanoyl-[acp] + NADPH + H+ (R04566, EC 1.1.1.100). Catalysed by 3-oxoacyl-[acyl-carrier protein] reductase: fabG.
23) (3R)-3-Hydroxytetradecanoyl-[acyl-carrier protein] => trans-Tetradec-2-enoyl-[acp]. (3R)-3-Hydroxytetradecanoyl-[acyl-carrier protein] <=> trans-Tetradec-2-enoyl-[acp] + H2O (R04568, EC 4.2.1.59). Catalysed by 3-hydroxyacyl-[acyl-carrier-protein] dehydratase: fabZ.
24) trans-Tetradec-2-enoyl-[acp] => Tetradecanoyl-[acp]. Tetradecanoyl-[acp] + NAD+ <=> trans-Tetradec-2-enoyl-[acp] + NADH + H+ (R04966, EC 1.3.1.9). Catalysed by enoyl-[acyl-carrier protein] reductase I: GD604_05020. Alternatively: Tetradecanoyl-[acp] + NADP+ <=> trans-Tetradec-2-enoyl-[acp] + NADPH + H+ (R04967, EC 1.3.1.10). Catalysed by enoyl-[acyl-carrier protein] reductase I: GD604_05020.
25) Tetradecanoyl-[acp] + Malonyl-[acyl-carrier protein] => 3-Oxohexadecanoyl-[acp]. Tetradecanoyl-[acp] + Malonyl-[acyl-carrier protein] <=> 3-Oxohexadecanoyl-[acp] + CO2 + Acyl-carrier protein (R04968, EC 2.3.1.179). Catalysed by 3-oxoacyl-[acyl-carrier-protein] synthase II: fabF.
26) 3-Oxohexadecanoyl-[acp] => (3R)-3-Hydroxypalmitoyl-[acyl-carrier protein]. (3R)-3-Hydroxypalmitoyl-[acyl-carrier protein] + NADP+ <=> 3-Oxohexadecanoyl-[acp] + NADPH + H+ (R04543, EC 1.1.1.100). Catalysed by 3-oxoacyl-[acyl-carrier protein] reductase: fabG.
27) (3R)-3-Hydroxypalmitoyl-[acyl-carrier protein] => trans-Hexadec-2-enoyl-[acp]. (3R)-3-Hydroxypalmitoyl-[acyl-carrier protein] <=> trans-Hexadec-2-enoyl-[acp] + H2O (R04544, EC 4.2.1.59). Catalysed by 3-hydroxyacyl-[acyl-carrier-protein] dehydratase: fabZ.
28) trans-Hexadec-2-enoyl-[acp] => Hexadecanoyl-[acp]. Hexadecanoyl-[acp] + NAD+ <=> trans-Hexadec-2-enoyl-[acp] + NADH + H+ (R04969, EC 1.3.1.9). Catalysed by enoyl-[acyl-carrier protein] reductase I: GD604_05020. Alternatively: Hexadecanoyl-[acp] + NADP+ <=> trans-Hexadec-2-enoyl-[acp] + NADPH + H+ (R04970, EC 1.3.1.10). Catalysed by enoyl-[acyl-carrier protein] reductase I: GD604_05020.

[Reaction sequence 2 (genes listed for only part of it)]
1) Acetyl-CoA => Malonyl-CoA. ATP + Acetyl-CoA + HCO3- <=> ADP + Orthophosphate + Malonyl-CoA (R00742, EC 6.4.1.2). Catalysed by acetyl-CoA carboxylase carboxyl transferase subunit alpha: GD604_05600.
2) Malonyl-CoA => Malonyl-[acyl-carrier protein]. Malonyl-CoA + Acyl-carrier protein <=> CoA + Malonyl-[acyl-carrier protein] (R01626, EC 2.3.1.39). Catalysed by [acyl-carrier-protein] S-malonyltransferase: GD604_11060.
3) From the substrate of step 1: Acetyl-CoA => Acetyl-[acyl-carrier protein]. Reaction R01624. No gene is listed for this step.
4) Acetyl-[acyl-carrier protein] + Malonyl-[acyl-carrier protein] => Acetoacetyl-[acp]. Reaction R04355 (fabF), as in step 1 of reaction sequence 1.
Alternative to steps 3-4: Acetyl-CoA + Malonyl-[acyl-carrier protein] => Acetoacetyl-[acp]. Acetyl-CoA + Malonyl-[acyl-carrier protein] <=> Acetoacetyl-[acp] + CoA + CO2 (R10707, EC 2.3.1.180). Catalysed by 3-oxoacyl-[acyl-carrier-protein] synthase III: fabH (GD604_03385).

[Further reactions]
Hexadecanoic acid => Palmitoyl-CoA. ATP + Hexadecanoic acid + CoA <=> AMP + Palmitoyl-CoA + Diphosphate (R01280, EC 6.2.1.3). Catalysed by long-chain-fatty-acid---CoA ligase: GD604_05105, GD604_06850.
Hexadecanoyl-[acp] => 3-Oxostearoyl-[acp]. Hexadecanoyl-[acp] + Malonyl-[acyl-carrier protein] <=> 3-Oxostearoyl-[acp] + Acyl-carrier protein + CO2 (R07762, EC 2.3.1.179). Catalysed by 3-oxoacyl-[acyl-carrier-protein] synthase II: fabF.
3-Oxostearoyl-[acp] => (3R)-3-Hydroxyoctadecanoyl-[acyl-carrier protein]. 3-Oxostearoyl-[acp] + NADPH + H+ <=> (3R)-3-Hydroxyoctadecanoyl-[acyl-carrier protein] + NADP+ (R07763, EC 1.1.1.100). Catalysed by 3-oxoacyl-[acyl-carrier protein] reductase: fabG.
(3R)-3-Hydroxyoctadecanoyl-[acyl-carrier protein] => (2E)-Octadecenoyl-[acp]. (3R)-3-Hydroxyoctadecanoyl-[acyl-carrier protein] <=> (2E)-Octadecenoyl-[acp] + H2O (R07764, EC 2.3.1.-, 4.2.1.-). Catalysed by 3-hydroxyacyl-[acyl-carrier-protein] dehydratase: fabZ.
(2E)-Octadecenoyl-[acp] => Octadecanoyl-[acyl-carrier protein]. (2E)-Octadecenoyl-[acp] + NADH + H+ <=> Octadecanoyl-[acyl-carrier protein] + NAD+ (R07765, EC 1.3.1.9). Catalysed by enoyl-[acyl-carrier protein] reductase I: GD604_05020.

This pathway is Fatty acid metabolism - Desulfolutivibrio sulfoxidireducens.
KEGG pathway dsx01212
Class: Pathway map

[Modules complete in this genome]
beta-Oxidation, acyl-CoA synthesis (M00086)
Fatty acid biosynthesis, elongation (M00083)
